One subsystem of BH (cumbof/muODE), a genome-scale metabolic model of an organism or community that the file does not name: 3 reactions and 5 genes.

1. galactarate hydro-lyase (5-dehydro-4-deoxy-D-glucarate-forming), EC 4.2.1.42
   D-Mucic acid => H2O + 5-Dehydro-4-deoxy-D-glucarate  (cytosol)
   Genes: CP136423_1_544
   KEGG R05608; MetaNetX MNXR99955

2. 5-Dehydro-4-deoxy-D-glucarate hydro-lyase (decarboxylating), EC 4.2.1.41
   H+ + 5-Dehydro-4-deoxy-D-glucarate => H2O + CO2 + 2,5-Dioxopentanoate  (cytosol)
   KEGG R02279; MetaNetX MNXR107425

3. 2,5-dioxopentanoate:NADP+ 5-oxidoreductase, EC 1.2.1.3
   H2O + NADP + 2,5-Dioxopentanoate <=> 2 H+ + NADPH + 2-Oxoglutarate  (cytosol)
   Genes: CP136423_1_1031 or CP136423_1_1070 or CP136423_1_3212 or CP136423_1_326
   KEGG R00264; MetaNetX MNXR106443

Genes: CP136423_1_1031, CP136423_1_1070, CP136423_1_3212, CP136423_1_326, CP136423_1_544

Subsystem: D-galactarate degradation II